BiGGr 562_19642: Citric Acid Cycle
Organism: Escherichia coli (genome 562.19642)
14 reactions and 22 genes.
The model file names no subsystems; reactions are grouped by the subsystem or pathway that their identifiers have in BiGG, VMH, KEGG or MetaCyc, so a group may be only a fragment of its pathway.

1. fumarate reductase (FRD3), EC 1.3.99.1
   2-demethylmenaquinol-8 + fumarate(2-) -> 2-demethylmenaquinone-8 + succinate(2-)  (cytosol)
   Genes: KEBJDGKG_04408 and KEBJDGKG_04407 and KEBJDGKG_04409 and KEBJDGKG_04410

2. succinyl-CoA synthetase (ADP-forming) (SUCOAS), EC 6.2.1.5
   ATP(4-) + coenzyme A(4-) + succinate(2-) <-> ADP(3-) + phosphate + succinyl-CoA(5-)  (cytosol)
   Genes: KEBJDGKG_00695 and KEBJDGKG_00694

3. fumarase (FUM), EC 4.2.1.2
   fumarate(2-) + H2O <-> (S)-malate(2-)  (cytosol)
   Genes: KEBJDGKG_01670 or KEBJDGKG_04375 or KEBJDGKG_01669

4. malate dehydrogenase (MDHi2), EC 1.1.1.299, 1.1.1.37
   (S)-malate(2-) + NAD(1-) <-> hydron + NADH(2-) + oxaloacetate(2-)  (cytosol)
   Genes: KEBJDGKG_03463

5. citrate synthase (CS), EC 2.3.3.1, 2.3.3.16, 2.3.3.3
   acetyl-CoA(4-) + H2O + oxaloacetate(2-) -> citrate(3-) + coenzyme A(4-) + hydron  (cytosol)
   Genes: KEBJDGKG_00686

6. Citrate lyase (CITL), EC 4.1.3.6
   citrate(3-) -> acetate + oxaloacetate(2-)  (cytosol)
   Genes: KEBJDGKG_00588 and (KEBJDGKG_00591 and KEBJDGKG_00590 and KEBJDGKG_00589)

7. aconitase (half-reaction A, Citrate hydro-lyase) (ACONTa_1)
   citrate(3-) <-> cis-aconitate(3-) + H2O  (cytosol)
   Genes: KEBJDGKG_00113 or KEBJDGKG_01330

8. aconitase (half-reaction B, Isocitrate hydro-lyase) (ACONTb), EC 4.2.1.3
   cis-aconitate(3-) + H2O <-> isocitrate(3-)  (cytosol)
   Genes: KEBJDGKG_00113 or KEBJDGKG_01330

9. isocitrate dehydrogenase (NADP) (ICDHyr), EC 1.1.1.42
   isocitrate(3-) + NADP(3-) <-> 2-oxoglutarate(2-) + CO2 + NADPH(4-)  (cytosol)
   Genes: KEBJDGKG_01207

10. 2-Oxogluterate dehydrogenase (AKGDH), EC 1.2.1.52, 1.2.4.2, 1.8.1.4
   2-oxoglutarate(2-) + coenzyme A(4-) + NAD(1-) -> CO2 + NADH(2-) + succinyl-CoA(5-)  (cytosol)
   Genes: KEBJDGKG_00693 and KEBJDGKG_00111 and KEBJDGKG_00692

11. Malate dehydrogenase (menaquinone 8 as acceptor) (MDH3)
   (S)-malate(2-) + menaquinone-8 -> menaquinol-8 + oxaloacetate(2-)  (cytosol)
   Genes: KEBJDGKG_02274

12. fumarate reductase (FRD2)
   fumarate(2-) + menaquinol-8 -> menaquinone-8 + succinate(2-)  (cytosol)
   Genes: KEBJDGKG_04408 and KEBJDGKG_04407 and KEBJDGKG_04409 and KEBJDGKG_04410

13. Malate dehydrogenase (ubiquinone 8 as acceptor) (MDH2)
   (S)-malate(2-) + ubiquinone-8 -> oxaloacetate(2-) + ubiquinol-8  (cytosol)
   Genes: KEBJDGKG_02274

14. malate oxidase (MOX), EC 1.1.5.4
   (S)-malate(2-) + dioxygen -> hydrogen peroxide + oxaloacetate(2-)  (cytosol)

Genes: KEBJDGKG_00686, KEBJDGKG_01207, KEBJDGKG_04408, KEBJDGKG_04407, KEBJDGKG_04409, KEBJDGKG_04410, KEBJDGKG_03463, KEBJDGKG_01670, KEBJDGKG_04375, KEBJDGKG_01669, KEBJDGKG_00588, KEBJDGKG_00591, KEBJDGKG_00590, KEBJDGKG_00589, KEBJDGKG_00693, KEBJDGKG_00111, KEBJDGKG_00692, KEBJDGKG_02274, KEBJDGKG_00695, KEBJDGKG_00694, KEBJDGKG_00113, KEBJDGKG_01330